Microbial metabolism in diverse environments - Aeromicrobium senzhongii (part 1 of 2)
KEGG pathway asez01120
Organism: Aeromicrobium senzhongii (Prokaryotes > Bacteria > Actinomycetota > Aeromicrobium)
Projected from a reference pathway through KEGG orthologs, so not all of it need apply to this organism.
Class: Pathway map

## Pentose phosphate pathway (Pentose phosphate cycle) (module M00004, complete in this genome)
1. beta-D-Glucose 6-phosphate <=> D-Glucono-1,5-lactone 6-phosphate. beta-D-Glucose 6-phosphate + NADP+ <=> D-Glucono-1,5-lactone 6-phosphate + NADPH + H+ (R02736, EC 1.1.1.363, 1.1.1.49). Catalysed by glucose-6-phosphate 1-dehydrogenase: H9L21_08615. Alternatively: beta-D-Glucose 6-phosphate + NAD+ <=> D-Glucono-1,5-lactone 6-phosphate + NADH + H+ (R10907, EC 1.1.1.363). Catalysed by glucose-6-phosphate 1-dehydrogenase: H9L21_08615.
2. D-Glucono-1,5-lactone 6-phosphate <=> 6-Phospho-D-gluconate. D-Glucono-1,5-lactone 6-phosphate + H2O <=> 6-Phospho-D-gluconate (R02035, EC 3.1.1.31). Catalysed by 6-phosphogluconolactonase: pgl (H9L21_08625).
3. 6-Phospho-D-gluconate <=> D-Ribulose 5-phosphate. 6-Phospho-D-gluconate + NADP+ <=> D-Ribulose 5-phosphate + CO2 + NADPH + H+ (R01528, EC 1.1.1.44). Catalysed by 6-phosphogluconate dehydrogenase: gnd (H9L21_00015). Alternatively: 6-Phospho-D-gluconate + NAD+ <=> D-Ribulose 5-phosphate + CO2 + NADH + H+ (R10221, EC 1.1.1.343). Catalysed by 6-phosphogluconate dehydrogenase: gnd.
4. D-Ribulose 5-phosphate <=> D-Xylulose 5-phosphate (R01529, EC 5.1.3.1). Catalysed by ribulose-phosphate 3-epimerase: rpe (H9L21_07125).
5. From the product of step 3: D-Ribulose 5-phosphate <=> D-Ribose 5-phosphate. D-Ribose 5-phosphate <=> D-Ribulose 5-phosphate (R01056, EC 5.3.1.6). Catalysed by ribose 5-phosphate isomerase B: H9L21_03570.
6. D-Ribose 5-phosphate + D-Xylulose 5-phosphate <=> Sedoheptulose 7-phosphate + D-Glyceraldehyde 3-phosphate. Sedoheptulose 7-phosphate + D-Glyceraldehyde 3-phosphate <=> D-Ribose 5-phosphate + D-Xylulose 5-phosphate (R01641, EC 2.2.1.1). Catalysed by transketolase: H9L21_08600, tkt (H9L21_12645).
7. Sedoheptulose 7-phosphate + D-Glyceraldehyde 3-phosphate <=> D-Erythrose 4-phosphate + D-Fructose 6-phosphate (R08575, EC 2.2.1.2). Catalysed by transaldolase: tal (H9L21_08605).
8. D-Erythrose 4-phosphate + D-Xylulose 5-phosphate <=> D-Fructose 6-phosphate + D-Glyceraldehyde 3-phosphate. D-Fructose 6-phosphate + D-Glyceraldehyde 3-phosphate <=> D-Erythrose 4-phosphate + D-Xylulose 5-phosphate (R01067, EC 2.2.1.1). Catalysed by transketolase: H9L21_08600, tkt.
9. D-Fructose 6-phosphate <=> alpha-D-Glucose 6-phosphate. alpha-D-Glucose 6-phosphate <=> D-Fructose 6-phosphate (R13199, EC 5.3.1.9). Catalysed by glucose-6-phosphate isomerase: H9L21_08610.
10. alpha-D-Glucose 6-phosphate <=> beta-D-Glucose 6-phosphate (R02739, EC 5.3.1.9). Catalysed by glucose-6-phosphate isomerase: H9L21_08610.

## CAM (Crassulacean acid metabolism), dark (module M00168, complete in this genome)
1. Phosphoenolpyruvate + CO2 <=> Oxaloacetate. Orthophosphate + Oxaloacetate <=> H2O + Phosphoenolpyruvate + CO2 (R00345, EC 4.1.1.31). Catalysed by phosphoenolpyruvate carboxylase: ppc (H9L21_13840).
2. Oxaloacetate <=> (S)-Malate. (S)-Malate + NAD+ <=> Oxaloacetate + NADH + H+ (R00342, EC 1.1.1.37). Catalysed by malate dehydrogenase: H9L21_12935.

## 3-Hydroxypropionate bi-cycle (module M00376, partly present)
1. Acetyl-CoA <=> Malonyl-CoA. ATP + Acetyl-CoA + HCO3- <=> ADP + Orthophosphate + Malonyl-CoA (R00742, EC 6.4.1.2). Catalysed by acetyl-CoA carboxylase, biotin carboxylase subunit: H9L21_02745; acetyl-CoA carboxylase biotin carboxyl carrier protein: H9L21_02705, H9L21_12310; acetyl-CoA/propionyl-CoA/long-chain acyl-CoA carboxylase, biotin carboxylase, biotin carboxyl carrier protein: H9L21_12575; acetyl-CoA/propionyl-CoA carboxylase carboxyl transferase subunit: H9L21_12315.
2. Malonyl-CoA <=> 3-Oxopropanoate. Reaction R00740. No gene is listed for this step.
3. 3-Oxopropanoate <=> 3-Hydroxypropanoate. Reaction R09289. No gene is listed for this step.
4. 3-Hydroxypropanoate <=> 3-Hydroxypropionyl-CoA. Reaction R09286. No gene is listed for this step.
5. 3-Hydroxypropionyl-CoA <=> Propenoyl-CoA. 3-Hydroxypropionyl-CoA <=> Propenoyl-CoA + H2O (R03045, EC 4.2.1.17). Catalysed by enoyl-CoA hydratase: H9L21_10300, H9L21_14180; 3-hydroxyacyl-CoA dehydrogenase / enoyl-CoA hydratase / 3-hydroxybutyryl-CoA epimerase: H9L21_14665.
6. Propenoyl-CoA <=> Propanoyl-CoA. Reaction R00919. No gene is listed for this step.
7. Propanoyl-CoA <=> (S)-Methylmalonyl-CoA. ATP + Propanoyl-CoA + HCO3- <=> ADP + Orthophosphate + (S)-Methylmalonyl-CoA (R01859, EC 6.4.1.3). Catalysed by acetyl-CoA/propionyl-CoA/long-chain acyl-CoA carboxylase, biotin carboxylase, biotin carboxyl carrier protein: H9L21_12575; acetyl-CoA/propionyl-CoA carboxylase carboxyl transferase subunit: H9L21_12315; propionyl-CoA/long-chain acyl-CoA carboxylase carboxyl transferase subunit: H9L21_12530; acyl-CoA carboxylase epsilon subunit: H9L21_12535.
8. (S)-Methylmalonyl-CoA <=> (R)-Methylmalonyl-CoA. (R)-Methylmalonyl-CoA <=> (S)-Methylmalonyl-CoA (R02765, EC 5.1.99.1). Catalysed by methylmalonyl-CoA/ethylmalonyl-CoA epimerase: mce (H9L21_10345).
9. (R)-Methylmalonyl-CoA <=> Succinyl-CoA (R00833, EC 5.4.99.2). Catalysed by methylmalonyl-CoA mutase: scpA (H9L21_13065), H9L21_13070.
10. Succinyl-CoA <=> Succinate. Reaction R00406. No gene is listed for this step.
11. Succinate <=> Fumarate. Quinone + Succinate <=> Hydroquinone + Fumarate (R02164, EC 1.3.5.1). Catalysed by succinate dehydrogenase flavoprotein subunit: H9L21_12750; succinate dehydrogenase iron-sulfur subunit: H9L21_12745; succinate dehydrogenase cytochrome b subunit: H9L21_12755.
12. Fumarate <=> (S)-Malate. (S)-Malate <=> Fumarate + H2O (R01082, EC 4.2.1.2). Catalysed by fumarate hydratase, class II: H9L21_03750.
13. (S)-Malate <=> L-Malyl-CoA. Reaction R00406. No gene is listed for this step.
14. L-Malyl-CoA <=> Acetyl-CoA + Glyoxylate (R00473, EC 4.1.3.24). Catalysed by malyl-CoA/(S)-citramalyl-CoA lyase: H9L21_04165.
15. From the product of step 6: Propanoyl-CoA <=> L-erythro-3-Methylmalyl-CoA. Propanoyl-CoA + Glyoxylate <=> L-erythro-3-Methylmalyl-CoA (R00934, EC 4.1.3.24). Catalysed by malyl-CoA/(S)-citramalyl-CoA lyase: H9L21_04165.
16. L-erythro-3-Methylmalyl-CoA <=> 2-Methylfumaryl-CoA. L-erythro-3-Methylmalyl-CoA <=> 2-Methylfumaryl-CoA + H2O (R05076, EC 4.2.1.148). Catalysed by 2-methylfumaryl-CoA hydratase: H9L21_11640.
17. 2-Methylfumaryl-CoA <=> 3-Methylfumaryl-CoA (R09283, EC 5.4.1.3). Catalysed by 2-methylfumaryl-CoA isomerase: H9L21_11795.
18. 3-Methylfumaryl-CoA <=> (3S)-Citramalyl-CoA. Reaction R09282. No gene is listed for this step.
19. (3S)-Citramalyl-CoA <=> Acetyl-CoA + Pyruvate (R00237, EC 4.1.3.25). Catalysed by malyl-CoA/(S)-citramalyl-CoA lyase: H9L21_04165.

## Reductive pentose phosphate cycle (Calvin cycle) (module M00165, partly present)
1. CO2 + D-Ribulose 1,5-bisphosphate <=> 3-Phospho-D-glycerate. Reaction R00024. No gene is listed for this step.
2. 3-Phospho-D-glycerate <=> 3-Phospho-D-glyceroyl phosphate. ATP + 3-Phospho-D-glycerate <=> ADP + 3-Phospho-D-glyceroyl phosphate (R01512, EC 2.7.2.3). Catalysed by phosphoglycerate kinase: H9L21_08645.
3. 3-Phospho-D-glyceroyl phosphate <=> D-Glyceraldehyde 3-phosphate. D-Glyceraldehyde 3-phosphate + Orthophosphate + NAD+ <=> 3-Phospho-D-glyceroyl phosphate + NADH + H+ (R01061, EC 1.2.1.12). Catalysed by glyceraldehyde 3-phosphate dehydrogenase (phosphorylating): gap (H9L21_08650).
4. D-Glyceraldehyde 3-phosphate <=> Glycerone phosphate (R01015, EC 5.3.1.1). Catalysed by triosephosphate isomerase (TIM): H9L21_08640.
5. D-Glyceraldehyde 3-phosphate + Glycerone phosphate <=> D-Fructose 1,6-bisphosphate. D-Fructose 1,6-bisphosphate <=> Glycerone phosphate + D-Glyceraldehyde 3-phosphate (R01068, EC 4.1.2.13). Catalysed by fructose-bisphosphate aldolase, class II: fbaA (H9L21_01110).
6. D-Fructose 1,6-bisphosphate <=> D-Fructose 6-phosphate. D-Fructose 1,6-bisphosphate + H2O <=> D-Fructose 6-phosphate + Orthophosphate (R00762, EC 3.1.3.11). Catalysed by fructose-1,6-bisphosphatase II: glpX (H9L21_03760).
7. D-Fructose 6-phosphate + D-Glyceraldehyde 3-phosphate <=> D-Erythrose 4-phosphate + D-Xylulose 5-phosphate. Reaction R01067 (H9L21_08600, tkt), as in step 8 of module M00004.
8. D-Erythrose 4-phosphate + Glycerone phosphate <=> Sedoheptulose 1,7-bisphosphate. Sedoheptulose 1,7-bisphosphate <=> Glycerone phosphate + D-Erythrose 4-phosphate (R01829, EC 4.1.2.13). Catalysed by fructose-bisphosphate aldolase, class II: fbaA.
9. From the product of step 7: D-Erythrose 4-phosphate + D-Fructose 6-phosphate <=> Sedoheptulose 7-phosphate + D-Glyceraldehyde 3-phosphate. Reaction R08575 (tal), as in step 7 of module M00004.
10. From the product of step 8: Sedoheptulose 1,7-bisphosphate <=> Sedoheptulose 7-phosphate. Reaction R01845. No gene is listed for this step.
11. Sedoheptulose 7-phosphate + D-Glyceraldehyde 3-phosphate <=> D-Ribose 5-phosphate + D-Xylulose 5-phosphate. Reaction R01641 (H9L21_08600, tkt), as in step 6 of module M00004.
12. D-Ribose 5-phosphate <=> D-Ribulose 5-phosphate. Reaction R01056 (H9L21_03570), as in step 5 of module M00004.
13. From the product of step 11: D-Xylulose 5-phosphate <=> D-Ribulose 5-phosphate. Reaction R01529 (rpe), as in step 4 of module M00004.
14. D-Ribulose 5-phosphate <=> D-Ribulose 1,5-bisphosphate. Reaction R01523. No gene is listed for this step.

## Ethylmalonyl pathway (module M00373, partly present)
1. Acetyl-CoA <=> Acetoacetyl-CoA. 2 Acetyl-CoA <=> CoA + Acetoacetyl-CoA (R00238, EC 2.3.1.9). Catalysed by acetyl-CoA C-acetyltransferase: H9L21_02625, H9L21_02780, H9L21_02790, H9L21_08720, H9L21_10335, H9L21_11715, H9L21_12355, H9L21_14670.
2. Acetoacetyl-CoA <=> (R)-3-Hydroxybutanoyl-CoA. Reaction R01977. No gene is listed for this step.
3. (R)-3-Hydroxybutanoyl-CoA <=> Crotonoyl-CoA. Reaction R03027. No gene is listed for this step.
4. Crotonoyl-CoA <=> (2S)-Ethylmalonyl-CoA. Reaction R09291. No gene is listed for this step.
5. (2S)-Ethylmalonyl-CoA <=> (2R)-Ethylmalonyl-CoA (R09979, EC 5.1.99.1). Catalysed by methylmalonyl-CoA/ethylmalonyl-CoA epimerase: mce.
6. (2R)-Ethylmalonyl-CoA <=> (2S)-Methylsuccinyl-CoA (R09292, EC 5.4.99.63). Catalysed by ethylmalonyl-CoA mutase: H9L21_10400.
7. (2S)-Methylsuccinyl-CoA <=> 2-Methylfumaryl-CoA. Reaction R09293. No gene is listed for this step.
8. 2-Methylfumaryl-CoA <=> L-erythro-3-Methylmalyl-CoA. Reaction R05076 (H9L21_11640), as in step 16 of module M00376.
9. L-erythro-3-Methylmalyl-CoA <=> Propanoyl-CoA + Glyoxylate. Reaction R00934 (H9L21_04165), as in step 15 of module M00376.
10. Glyoxylate <=> L-Malyl-CoA. Reaction R00473 (H9L21_04165), as in step 14 of module M00376.
11. L-Malyl-CoA <=> (S)-Malate. Reaction R10612. No gene is listed for this step.
12. From the product of step 9: Propanoyl-CoA <=> (S)-Methylmalonyl-CoA. Reaction R01859 (H9L21_12575, H9L21_12315, H9L21_12530, H9L21_12535), as in step 7 of module M00376.
13. (S)-Methylmalonyl-CoA <=> (R)-Methylmalonyl-CoA. Reaction R02765 (mce), as in step 8 of module M00376.
14. (R)-Methylmalonyl-CoA <=> Succinyl-CoA. Reaction R00833 (scpA, H9L21_13070), as in step 9 of module M00376.

## Reductive citrate cycle (Arnon-Buchanan cycle) (module M00173, partly present)
1. Acetyl-CoA <=> Pyruvate. Reaction R01196 or R10866. No gene is listed for this step.
2. Pyruvate <=> Phosphoenolpyruvate. Reaction R00199 or R00206. No gene is listed for this step.
3. Phosphoenolpyruvate <=> Oxaloacetate. Reaction R00345 (ppc), as in step 1 of module M00168.
4. Oxaloacetate <=> (S)-Malate. Reaction R00342 (H9L21_12935), as in step 2 of module M00168.
5. (S)-Malate <=> Fumarate. Reaction R01082 (H9L21_03750), as in step 12 of module M00376.
6. Fumarate <=> Succinate. Reaction R02164 (H9L21_12750, H9L21_12745, H9L21_12755), as in step 11 of module M00376.
7. Succinate <=> Succinyl-CoA. ATP + Succinate + CoA <=> ADP + Orthophosphate + Succinyl-CoA (R00405, EC 6.2.1.5). Catalysed by succinyl-CoA synthetase alpha subunit: sucD (H9L21_12895); succinyl-CoA synthetase beta subunit: sucC (H9L21_12890).
8. Succinyl-CoA <=> 2-Oxoglutarate. Reaction R01197. No gene is listed for this step.
9. 2-Oxoglutarate <=> Isocitrate. Isocitrate + NADP+ <=> 2-Oxoglutarate + CO2 + NADPH + H+ (R00267, EC 1.1.1.42). Catalysed by isocitrate dehydrogenase: H9L21_12805.
10. Isocitrate <=> cis-Aconitate. Isocitrate <=> cis-Aconitate + H2O (R01900, EC 4.2.1.3). Catalysed by aconitate hydratase: acnA (H9L21_08755).
11. cis-Aconitate <=> Citrate. Citrate <=> cis-Aconitate + H2O (R01325, EC 4.2.1.3). Catalysed by aconitate hydratase: acnA.
12. Citrate <=> (3S)-Citryl-CoA. Reaction R01322. No gene is listed for this step.
13. (3S)-Citryl-CoA <=> Oxaloacetate + Acetyl-CoA. Reaction R00354. No gene is listed for this step.

## Formaldehyde assimilation, serine pathway (module M00346, partly present)
1. Glycine <=> L-Serine. 5,10-Methylenetetrahydrofolate + Glycine + H2O <=> Tetrahydrofolate + L-Serine (R00945, EC 2.1.2.1). Catalysed by glycine hydroxymethyltransferase: H9L21_00205.
2. L-Serine <=> Hydroxypyruvate. Reaction R00588. No gene is listed for this step.
3. Hydroxypyruvate <=> D-Glycerate. Reaction R01388. No gene is listed for this step.
4. D-Glycerate <=> 2-Phospho-D-glycerate. D-Glycerate + ATP <=> 2-Phospho-D-glycerate + ADP (R08572, EC 2.7.1.165). Catalysed by glycerate 2-kinase: H9L21_05810.
5. 2-Phospho-D-glycerate <=> Phosphoenolpyruvate. 2-Phospho-D-glycerate <=> Phosphoenolpyruvate + H2O (R00658, EC 4.2.1.11). Catalysed by enolase 1/2/3: eno (H9L21_03370).
6. Phosphoenolpyruvate <=> Oxaloacetate. Reaction R00345 (ppc), as in step 1 of module M00168.
7. Oxaloacetate <=> (S)-Malate. Reaction R00342 (H9L21_12935), as in step 2 of module M00168.
8. (S)-Malate <=> L-Malyl-CoA. Reaction R01256. No gene is listed for this step.
9. L-Malyl-CoA <=> Glyoxylate. Reaction R00473 (H9L21_04165), as in step 14 of module M00376.
10. Glyoxylate <=> Glycine. Reaction R00588. No gene is listed for this step.

## F420 biosynthesis, archaea (module M00378, partly present)
1. 5-Amino-6-(1-D-ribitylamino)uracil <=> 5-Amino-5-(4-hydroxybenzyl)-6-(D-ribitylimino)-5,6-dihydrouracil. 5-Amino-6-(1-D-ribitylamino)uracil + L-Tyrosine + S-Adenosyl-L-methionine <=> 5-Amino-5-(4-hydroxybenzyl)-6-(D-ribitylimino)-5,6-dihydrouracil + Iminoglycine + L-Methionine + 5'-Deoxyadenosine (R12161, EC 2.5.1.147). Catalysed by FO synthase: cofG (H9L21_12180).
2. 5-Amino-5-(4-hydroxybenzyl)-6-(D-ribitylimino)-5,6-dihydrouracil <=> 7,8-Didemethyl-8-hydroxy-5-deazariboflavin. 5-Amino-5-(4-hydroxybenzyl)-6-(D-ribitylimino)-5,6-dihydrouracil + S-Adenosyl-L-methionine <=> 7,8-Didemethyl-8-hydroxy-5-deazariboflavin + Ammonia + L-Methionine + 5'-Deoxyadenosine (R12162, EC 4.3.1.32). Catalysed by FO synthase: cofG.
3. New starting compound: (2S)-2-Phospholactate <=> (2S)-Lactyl-2-diphospho-5'-guanosine. (2S)-2-Phospholactate + GTP <=> (2S)-Lactyl-2-diphospho-5'-guanosine + Diphosphate (R09397, EC 2.7.7.68). Catalysed by 2-phospho-L-lactate/phosphoenolpyruvate guanylyltransferase: cofC (H9L21_12190).
4. (2S)-Lactyl-2-diphospho-5'-guanosine + 7,8-Didemethyl-8-hydroxy-5-deazariboflavin <=> Coenzyme F420-0. 7,8-Didemethyl-8-hydroxy-5-deazariboflavin + (2S)-Lactyl-2-diphospho-5'-guanosine <=> Coenzyme F420-0 + GMP (R09398, EC 2.7.8.28). Catalysed by LPPG:FO 2-phospho-L-lactate transferase: cofD (H9L21_12200).
5. Coenzyme F420-0 <=> Coenzyme F420-1. Coenzyme F420-0 + GTP + L-Glutamate <=> Coenzyme F420-1 + GDP + Orthophosphate (R09399, EC 6.3.2.31). Catalysed by dehydro coenzyme F420 reductase / coenzyme F420-0:L-glutamate ligase / coenzyme F420-1:gamma-L-glutamate ligase: cofE (H9L21_12205).
6. Coenzyme F420-1 <=> Coenzyme F420. Coenzyme F420-1 + GTP + L-Glutamate <=> Coenzyme F420 + GDP + Orthophosphate (R09400, EC 6.3.2.34). Catalysed by dehydro coenzyme F420 reductase / coenzyme F420-0:L-glutamate ligase / coenzyme F420-1:gamma-L-glutamate ligase: cofE.

## Assimilatory sulfate reduction, sulfate => H2S (module M00176, partly present)
1. Sulfate <=> Adenylyl sulfate. ATP + Sulfate <=> Diphosphate + Adenylyl sulfate (R00529, EC 2.7.7.4). Catalysed by sulfate adenylyltransferase subunit 1: cysN (H9L21_13140); sulfate adenylyltransferase subunit 2: cysD (H9L21_13135); sulfate adenylyltransferase: cysC (H9L21_13125).
2. Adenylyl sulfate <=> 3'-Phosphoadenylyl sulfate. Reaction R00509. No gene is listed for this step.
3. 3'-Phosphoadenylyl sulfate <=> Sulfite. Thioredoxin + 3'-Phosphoadenylyl sulfate <=> Thioredoxin disulfide + Sulfite + Adenosine 3',5'-bisphosphate (R02021, EC 1.8.4.8). Catalysed by phosphoadenosine phosphosulfate reductase: H9L21_07870.
4. Sulfite <=> Hydrogen sulfide. Hydrogen sulfide + 6 Oxidized ferredoxin + 3 H2O <=> Sulfite + 6 Reduced ferredoxin + 6 H+ (R00859, EC 1.8.7.1). Catalysed by sulfite reductase (ferredoxin): H9L21_06545.

## Dissimilatory nitrate reduction, nitrate => ammonia (module M00530, partly present)
1. Nitrate <=> Nitrite. Nitrite + Acceptor + H2O <=> Nitrate + Reduced acceptor (R00798, EC 1.7.99.-). Catalysed by nitrate reductase / nitrite oxidoreductase, alpha subunit: H9L21_04190; nitrate reductase / nitrite oxidoreductase, beta subunit: narH (H9L21_04195); nitrate reductase gamma subunit: narI (H9L21_04205). Alternatively: Nitrate + Hydroquinone <=> Nitrite + Quinone + H2O (R09497, EC 1.7.5.1). Catalysed by nitrate reductase / nitrite oxidoreductase, alpha subunit: H9L21_04190; nitrate reductase / nitrite oxidoreductase, beta subunit: narH; nitrate reductase gamma subunit: narI.
2. Nitrite <=> Ammonia. Reaction R00787 or R05712. No gene is listed for this step.

## Further reactions
  Crotonoyl-CoA <=> (S)-3-Hydroxybutanoyl-CoA. (S)-3-Hydroxybutanoyl-CoA <=> Crotonoyl-CoA + H2O (R03026, EC 4.2.1.17). Catalysed by enoyl-CoA hydratase: H9L21_10300, H9L21_14180; 3-hydroxyacyl-CoA dehydrogenase / enoyl-CoA hydratase / 3-hydroxybutyryl-CoA epimerase: H9L21_14665.
  (S)-3-Hydroxybutanoyl-CoA <=> Acetoacetyl-CoA. (S)-3-Hydroxybutanoyl-CoA + NAD+ <=> Acetoacetyl-CoA + NADH + H+ (R01975, EC 1.1.1.35). Catalysed by 3-hydroxyacyl-CoA dehydrogenase / enoyl-CoA hydratase / 3-hydroxybutyryl-CoA epimerase: H9L21_14665.
  Oxaloacetate + Acetyl-CoA <=> Citrate. Citrate + CoA <=> Acetyl-CoA + H2O + Oxaloacetate (R00351, EC 2.3.3.1). Catalysed by citrate synthase: H9L21_02920, H9L21_13030.
  Isocitrate <=> Oxalosuccinate. Isocitrate + NADP+ <=> Oxalosuccinate + NADPH + H+ (R01899, EC 1.1.1.42). Catalysed by isocitrate dehydrogenase: H9L21_12805.
  Oxalosuccinate <=> 2-Oxoglutarate. Oxalosuccinate <=> 2-Oxoglutarate + CO2 (R00268, EC 1.1.1.42). Catalysed by isocitrate dehydrogenase: H9L21_12805.
  2-Oxoglutarate <=> L-Glutamate. L-Glutamate + NADP+ + H2O <=> 2-Oxoglutarate + Ammonia + NADPH + H+ (R00248, EC 1.4.1.13, 1.4.1.4). Catalysed by glutamate dehydrogenase (NADP+): gdhA (H9L21_11005); glutamate synthase (NADPH) large chain: gltB (H9L21_09190); glutamate synthase (NADPH) small chain: H9L21_09185.
  5-Oxopentanoate <=> Glutarate. 5-Oxopentanoate + NAD+ + H2O <=> Glutarate + NADH + H+ (R02401, EC 1.2.1.20). Catalysed by succinate-semialdehyde dehydrogenase / glutarate-semialdehyde dehydrogenase: H9L21_03090, H9L21_14920.
  L-2-Aminoadipate 6-semialdehyde <=> L-2-Aminoadipate (R13037). Catalysed by L-aminoadipate-semialdehyde dehydrogenase: H9L21_05070.
  trans-Cinnamate <=> cis-3-(3-Carboxyethenyl)-3,5-cyclohexadiene-1,2-diol. trans-Cinnamate + Oxygen + NADH + H+ <=> cis-3-(3-Carboxyethenyl)-3,5-cyclohexadiene-1,2-diol + NAD+ (R06783, EC 1.14.12.19). Catalysed by 3-phenylpropionate/trans-cinnamate dioxygenase ferredoxin component: H9L21_08520.
  5-Carboxy-2-pentenoyl-CoA <=> (3S)-3-Hydroxyadipyl-CoA. 5-Carboxy-2-pentenoyl-CoA + H2O <=> (3S)-3-Hydroxyadipyl-CoA (R06942, EC 4.2.1.17). Catalysed by enoyl-CoA hydratase: H9L21_10300, H9L21_14180; 3-hydroxyacyl-CoA dehydrogenase / enoyl-CoA hydratase / 3-hydroxybutyryl-CoA epimerase: H9L21_14665.
  (3S)-3-Hydroxyadipyl-CoA <=> 3-Oxoadipyl-CoA. (3S)-3-Hydroxyadipyl-CoA + NAD+ <=> 3-Oxoadipyl-CoA + NADH + H+ (R06941, EC 1.1.1.157, 1.1.1.35). Catalysed by 3-hydroxybutyryl-CoA dehydrogenase: H9L21_10370, H9L21_13810; 3-hydroxyacyl-CoA dehydrogenase / enoyl-CoA hydratase / 3-hydroxybutyryl-CoA epimerase: H9L21_14665.
  Acetate <=> Acetyl-CoA. ATP + Acetate + CoA <=> AMP + Diphosphate + Acetyl-CoA (R00235, EC 6.2.1.1). Catalysed by acetyl-CoA synthetase: acs (H9L21_00445), H9L21_11730.
  10-Formyltetrahydrofolate <=> 5,10-Methenyltetrahydrofolate. 5,10-Methenyltetrahydrofolate + H2O <=> 10-Formyltetrahydrofolate + H+ (R01655, EC 3.5.4.9). Catalysed by methylenetetrahydrofolate dehydrogenase (NADP+) / methenyltetrahydrofolate cyclohydrolase: H9L21_12925.
  5,10-Methenyltetrahydrofolate <=> 5,10-Methylenetetrahydrofolate. 5,10-Methylenetetrahydrofolate + NADP+ <=> 5,10-Methenyltetrahydrofolate + NADPH (R01220, EC 1.5.1.5). Catalysed by methylenetetrahydrofolate dehydrogenase (NADP+) / methenyltetrahydrofolate cyclohydrolase: H9L21_12925.
  5,10-Methylenetetrahydrofolate <=> 5-Methyltetrahydrofolate. 5-Methyltetrahydrofolate + NAD+ <=> 5,10-Methylenetetrahydrofolate + NADH + H+ (R07168, EC 1.5.1.54). Catalysed by methylenetetrahydrofolate reductase (NADH): metF (H9L21_05950).
  (2R)-3-Sulfolactate <=> 3-Sulfopyruvate. (2R)-3-Sulfolactate + NAD+ <=> 3-Sulfopyruvate + NADH + H+ (R07136, EC 1.1.1.37). Catalysed by malate dehydrogenase: H9L21_12935.
  L-Aspartate <=> 4-Phospho-L-aspartate. ATP + L-Aspartate <=> ADP + 4-Phospho-L-aspartate (R00480, EC 2.7.2.4). Catalysed by aspartate kinase: H9L21_00565.
